One subsystem of Lactobacillus kisonensis F0435 (Tjmoutinho/Lactobacillus), a genome-scale metabolic model of Lentilactobacillus kisonensis F0435: 11 reactions and 7 genes.
The model file names no subsystems; reactions are grouped by the subsystem or pathway that their identifiers have in BiGG, VMH, KEGG or MetaCyc, so a group may be only a fragment of its pathway.

- NADP + 5-Methyltetrahydrofolate <-> NADPH + H+ + 5-10-Methylenetetrahydrofolate in the cytosol. 5-methyltetrahydrofolate:NADP+ oxidoreductase (EC 1.5.1.20), encoded by 797516_._3_._peg_._2285.
- NADP + 5-10-Methylenetetrahydrofolate <-> NADPH + 5-10-Methenyltetrahydrofolate in the cytosol. 5,10-methylenetetrahydrofolate:NADP+ oxidoreductase (EC 1.5.1.5), encoded by 797516_._3_._peg_._1499 and 797516_._3_._peg_._1499.
- H2O + 5-10-Methenyltetrahydrofolate <-> H+ + 10-Formyltetrahydrofolate in the cytosol. 5,10-Methenyltetrahydrofolate 5-hydrolase(decyclizing) (EC 3.5.4.9), encoded by 797516_._3_._peg_._1435 or (797516_._3_._peg_._1499 and 797516_._3_._peg_._1499).
- ATP + Formate + Tetrahydrofolate <-> ADP + Phosphate + 10-Formyltetrahydrofolate in the cytosol. Formate:tetrahydrofolate ligase (ADP-forming) (EC 6.3.4.3), encoded by 797516_._3_._peg_._1435.
- 2 H+ + Tetrahydrofolate + N-Formyl-GAR <-> H2O + 5-10-Methenyltetrahydrofolate + GAR in the cytosol. rxn03005 (EC 2.1.2.2), encoded by 797516_._3_._peg_._1782.
- H2O + 5-10-Methenyltetrahydrofolate <-> H+ + 5-Formyltetrahydrofolate in the cytosol. S-Aminomethyldihydrolipoylprotein:(6S)-tetrahydrofolate aminomethyltransferase (ammonia-forming) (EC 2.1.2.10), encoded by 797516_._3_._peg_._1782.
- L-Glutamate + 5-Formyltetrahydrofolate <-> H+ + Tetrahydrofolate + N-Formyl-L-glutamate in the cytosol. 5-Formyltetrahydrofolate:L-glutamate N-formiminotransferase (EC 2.1.2.5), encoded by 797516_._3_._peg_._1487.
- NADP + Tetrahydrofolate <-> NADPH + H+ + Dihydrofolate in the cytosol. 5,6,7,8-Tetrahydrofolate:NADP+ oxidoreductase (EC 1.5.1.3), encoded by 797516_._3_._peg_._1400.
- NADP + Dihydrofolate <-> NADPH + H+ + Folate in the cytosol. Dihydrofolate:NADP+ oxidoreductase (EC 1.5.1.3), encoded by 797516_._3_._peg_._1400.
- ATP + 5-Formyltetrahydrofolate -> ADP + Phosphate + 5-10-Methenyltetrahydrofolate in the cytosol. 5-Formyltetrahydrofolate cyclo-ligase (ADP-forming) (EC 6.3.3.2), encoded by 797516_._3_._peg_._1520.
- NAD + 5-Methyltetrahydrofolate <-> NADH + H+ + 5-10-Methylenetetrahydrofolate in the cytosol. 5-methyltetrahydrofolate:NAD+ oxidoreductase (EC 1.5.1.20), encoded by 797516_._3_._peg_._2285.

Subsystem: One carbon pool by folate